AGORA2 Staphylococcus aureus subsp aureus CGS01: Tryptophan metabolism
Organism: Staphylococcus aureus subsp aureus CGS01
9 reactions and 14 genes.

1. Acetyl Coenzyme A C-Acetyltransferase (ACACT1r), EC 2.3.1.9
   2 Acetyl-CoA ⇌ Acetoacetyl-CoA + Coenzyme A  (cytosol)
   Genes: (CGSSA01_RS26620 or CGSSA01_RS17930 or CGSSA01_RS19705) or (CGSSA01_RS26620 or CGSSA01_RS19705)
   Rhea 21039; KEGG R00238; MetaNetX MNXR95194

2. anthranilate synthase (ANS), EC 4.1.3.27
   chorismate + L-glutamine → anthranilate + L-glutamate + proton + Pyruvate  (cytosol)
   Genes: 543539.3.2218_2.peg or 543539.3.2219_1.peg
   MetaNetX MNXR32743

3. anthranilate phosphoribosyltransferase (ANPRT), EC 2.4.2.18
   anthranilate + 5-Phospho-alpha-D-ribose 1-diphosphate → Diphosphate + N-(5-Phospho-D-ribosyl)anthranilate  (cytosol)
   Genes: 543539.3.2217_5.peg
   MetaNetX MNXR68365

4. phosphoribosylanthranilate isomerase (PRAI), EC 5.3.1.24
   N-(5-Phospho-D-ribosyl)anthranilate ⇌ 1-(2-Carboxyphenylamino)-1-deoxy-D-ribulose 5-phosphate  (cytosol)
   Genes: 543539.3.2215_6.peg
   MetaNetX MNXR4422

5. indole-3-glycerol-phosphate synthase (IGPS), EC 4.1.1.48
   1-(2-Carboxyphenylamino)-1-deoxy-D-ribulose 5-phosphate + proton → C-(3-Indolyl)-glycerol 3-phosphate + Carbon dioxide + Water  (cytosol)
   Genes: 543539.3.2216_9.peg
   MetaNetX MNXR3091

6. tryptophan synthase (indoleglycerol phosphate) (TRPS1), EC 4.2.1.20
   C-(3-Indolyl)-glycerol 3-phosphate + L-serine → Glyceraldehyde 3-phosphate + Water + L-tryptophan  (cytosol)
   Genes: 543539.3.2213_10.peg or 543539.3.2214_11.peg
   MetaNetX MNXR7565

7. (1S,2R)-1-C-(indol-3-yl)glycerol 3-phosphate (TRPS3r), EC 4.2.1.20
   C-(3-Indolyl)-glycerol 3-phosphate ⇌ Glyceraldehyde 3-phosphate + Indole  (cytosol)
   Genes: CGSSA01_RS27345 and CGSSA01_RS27350
   MetaNetX MNXR9546

8. tryptophan synthase (indole) (TRPS2), EC 4.2.1.122, 4.2.1.20
   Indole + L-serine → Water + L-tryptophan  (cytosol)
   Genes: CGSSA01_RS27345 and CGSSA01_RS27350

9. anthranilate synthase 2 (ANS2), EC 4.1.3.27
   chorismate + Ammonium → anthranilate + Water + proton + Pyruvate  (cytosol)
   Genes: CGSSA01_RS27375 and CGSSA01_RS27370
   MetaNetX MNXR81688

Genes: CGSSA01_RS26620, CGSSA01_RS17930, CGSSA01_RS19705, 543539.3.2217_5.peg, 543539.3.2218_2.peg, 543539.3.2219_1.peg, CGSSA01_RS27375, CGSSA01_RS27370, 543539.3.2216_9.peg, 543539.3.2215_6.peg, 543539.3.2213_10.peg, 543539.3.2214_11.peg, CGSSA01_RS27345, CGSSA01_RS27350